One subsystem of HOT1A3_DRAM_genome_annotated_KO_2023_05_03_10_00_30_nogap_model_SEED_model (wosnat/HOT1A3-model), a genome-scale metabolic model of an organism or community that the file does not name: 10 reactions and 11 genes.
The model file names no subsystems; reactions are grouped by the subsystem or pathway that their identifiers have in BiGG, VMH, KEGG or MetaCyc, so a group may be only a fragment of its pathway.

reaction | equation | compartment | EC | gene rule | PMID
ATP propanoate phosphotransferase | ATP + Propionate ⇌ ADP + Propionyl phosphate | cytosol_0 | 2.7.2.1, 2.7.2.15 | ACZ81_RS07130 | -
propanoyl CoA phosphate propanoyltransferase | Phosphate + Propionyl-CoA ⇌ CoA + Propionyl phosphate | cytosol_0 | 2.3.1.-, 2.3.1.222, 2.3.1.8 | ACZ81_RS07135 | -
1 aminocyclopropane 1 carboxylate aminohydrolase isomerizing | H2O + 1-Aminocyclopropane-1-carboxylate ⇌ NH3 + 2-Oxobutyrate | cytosol_0 | 3.5.99.7, 4.1.99.4- | ACZ81_RS15155 | -
2S 3R 3 hydroxybutane 1 2 3 tricarboxylate pyruvate lyase succinate forming | Methylisocitrate ⇌ Pyruvate + Succinate | cytosol_0 | 4.1.3.30 | ACZ81_RS15290 | -
glycerone phosphate phosphate lyase methylglyoxal forming | Glycerone-phosphate → Phosphate + 2-Oxopropanal | cytosol_0 | 4.2.3.3 | ACZ81_RS02065 | -
aldose reductase (methylglyoxal) | NADPH + H+ + 2-Oxopropanal ⇌ NADP + Acetol | cytosol_0 | 1.1.1.- | ACZ81_RS11975 | -
ATP propanoate adenylyltransferase | ATP + Propionate → PPi + Propionyladenylate | cytosol_0 | 6.2.1.1, 6.2.1.17 | ACZ81_RS07070 or ACZ81_RS16850 | -
Propionyladenylate CoA propionyltransferase | CoA + Propionyladenylate → AMP + H+ + Propionyl-CoA | cytosol_0 | 6.2.1.1, 6.2.1.17 | ACZ81_RS16850 or ACZ81_RS07070 | -
propanoyl CoA oxaloacetate C propanoyltransferase thioester hydrolysing 1 carboxyethyl forming | H2O + Oxaloacetate + Propionyl-CoA → CoA + H+ + 2-Methylcitrate | cytosol_0 | 2.3.3.5, 4.1.3.31 | ACZ81_RS15295 | -
(2S,3R)-3-Hydroxybutane-1,2,3-tricarboxylate hydro-lyase | Methylisocitrate ⇌ H2O + cis-2-Methylaconitate | cytosol_0 | 4.2.1.99 | ACZ81_RS03425 or ACZ81_RS03455 | -

Genes: ACZ81_RS07135, ACZ81_RS07130, ACZ81_RS15155, ACZ81_RS15295, ACZ81_RS15290, ACZ81_RS02065, ACZ81_RS07070, ACZ81_RS16850, ACZ81_RS03425, ACZ81_RS03455, ACZ81_RS11975

Subsystem: Propanoate metabolism